Methane metabolism in Beutenbergia cavernae (strain ATCC BAA-8 / DSM 12333 / NBRC 16432)
Subsystem of Path2Models BMID000000141487, a genome-scale metabolic model of Beutenbergia cavernae (strain ATCC BAA-8 / DSM 12333 / NBRC 16432). It holds 33 reactions and 69 genes.
The model assigns no subsystems; reactions are grouped by the KEGG pathway of their KEGG reaction, so a group may be only a fragment of its pathway. Arrows are two-way because the pipeline did not curate directions.

1. D-fructose-1,6-bisphosphate D-glyceraldehyde-3-phosphate-lyase (glycerone-phosphate-forming) (MNXR2184_i), EC 4.1.2.13
   D-fructofuranose 1,6-bisphosphate(4-) <-> D-glyceraldehyde 3-phosphate + glycerone phosphate  (intracellular)
   Genes: Bcav_3640 or MetaCyc_GI1Z_1504_MONOMER or MetaCyc_GI1Z_1805_MONOMER or MetaCyc_GI1Z_3122_MONOMER or MetaCyc_GI1Z_3588_MONOMER or MetaCyc_GI1Z_3692_MONOMER
   KEGG R01068, R01070

2. ATP:glycerone phosphotransferase (MNXR1537_i), EC 2.7.1.29
   H(+) + ADP + glycerone phosphate <-> ATP + glycerone  (intracellular)
   Genes: Bcav_1547 or Bcav_2563 or MetaCyc_GI1Z_2600_MONOMER or MetaCyc_GI1Z_1567_MONOMER
   KEGG R01011

3. 3-Phosphoserine:2-oxoglutarate aminotransferase (MNXR32268_i), EC 2.6.1.52
   2-oxoglutarate + O-phospho-L-serine <-> 3-phospho-hydroxypyruvate + L-glutamate  (intracellular)
   Genes: Bcav_0880 or MetaCyc_GI1Z_891_MONOMER
   KEGG R04173

4. 3-Phospho-D-glycerate:NAD+ 2-oxidoreductase (MNXR4184_i), EC 1.1.1.95
   H(+) + NADH(2-) + 3-phospho-hydroxypyruvate <-> 3-phospho-D-glycerate + NAD(+)  (intracellular)
   Genes: Bcav_1686 or Bcav_2429 or MetaCyc_GI1Z_2466_MONOMER
   KEGG R01513

5. 2-Phospho-D-glycerate 2,3-phosphomutase (MNXR4195_i), EC 5.4.2.1, 5.4.2.4
   3-phospho-D-glycerate <-> 2-phospho-D-glycerate  (intracellular)
   Genes: Bcav_0075 or Bcav_0732 or Bcav_1016 or Bcav_1638 or Bcav_3664 or MetaCyc_GI1Z_57_MONOMER or MetaCyc_GI1Z_78_MONOMER or MetaCyc_GI1Z_1030_MONOMER or MetaCyc_GI1Z_1660_MONOMER or MetaCyc_GI1Z_3303_MONOMER or MetaCyc_GI1Z_3716_MONOMER or MetaCyc_GI1Z_742_MONOMER
   KEGG R01518

6. 2-phospho-D-glycerate hydro-lyase (phosphoenolpyruvate-forming) (MNXR1898_i), EC 4.2.1.11
   H2O + phosphoenolpyruvate <-> 2-phospho-D-glycerate  (intracellular)
   Genes: Bcav_1018 or Bcav_1487 or MetaCyc_GI1Z_1032_MONOMER or MetaCyc_GI1Z_1507_MONOMER
   KEGG R00658

7. ATP:(R)-glycerate 2-phosphotransferase (MNXR2757_i), EC 2.7.1.165, 2.7.1.31
   H(+) + 2-phospho-D-glycerate + ADP <-> D-glycerate + ATP  (intracellular)
   Genes: MetaCyc_GI1Z_1908_MONOMER
   KEGG R08572

8. (S)-malate:NAD+ oxidoreductase (MNXR3464_i), EC 1.1.1.299, 1.1.1.37, 1.1.1.38
   H(+) + NADH(2-) + oxaloacetate <-> NAD(+) + (S)-malate  (intracellular)
   Genes: Bcav_3006 or MetaCyc_GI1Z_1977_MONOMER or MetaCyc_GI1Z_3050_MONOMER or MetaCyc_GI1Z_3099_MONOMER
   KEGG R00342

9. (S)-Malate:CoA ligase (ADP-forming) (MNXR9750_i), EC 6.2.1.9
   CoA + ATP + (S)-malate <-> (S)-malyl-CoA + ADP + phosphate  (intracellular)
   Genes: MetaCyc_GI1Z_3061_MONOMER
   KEGG R01256

10. (3S)-3-carboxy-3-hydroxypropanoyl-CoA glyoxylate-lyase (acetyl-CoA-forming) (MNXR7109_i), EC 4.1.3.24
   acetyl-CoA(4-) + glyoxylate <-> (S)-malyl-CoA  (intracellular)
   KEGG R00473

11. Formate:NAD+ oxidoreductase (MNXR2200_i), EC 1.2.1.2
   formate + NAD(+) <-> NADH(2-) + CO(2)  (intracellular)
   Genes: Bcav_0243
   KEGG R00519

12. phosphate:oxaloacetate carboxy-lyase (adding phosphate;phosphoenolpyruvate-forming) (MNXR4381_i), EC 4.1.1.31
   H(+) + oxaloacetate + phosphate <-> CO(2) + H2O + phosphoenolpyruvate  (intracellular)
   Genes: Bcav_2735 or Bcav_3601
   KEGG R00345

13. carbon-monoxide,water:ferredoxin oxidoreductase (MNXR8397_i), EC 1.2.7.4
   CO(2) + reduced ferredoxin <-> oxidized ferredoxin + H2O + carbon monoxide(1+)  (intracellular)
   Genes: Bcav_1675
   KEGG R07157

14. carbon monoxide dehydrogenase/acetyl-CoA synthase (CODH/ACS) (MNXR18594_i), EC 1.2.7.4, 1.2.99.2, 2.1.1.245, 2.3.1.-, 2.3.1.169
   H(+) + acetyl-CoA(4-) + 5,6,7,8-tetrahydromethanopterin(3-) <-> CoA + 5-methyl-5,6,7,8-tetrahydromethanopterin + carbon monoxide(1+)  (intracellular)
   Genes: Bcav_1675
   KEGG R09096

15. 5,10-Methylenetetrahydromethanopterin:coenzyme-F420 oxidoreductase (MNXR6987_i), EC 1.5.99.11
   H(+) + reduced coenzyme F420 + 5,10-methylenetetrahydromethanopterin(3-) <-> H(+) + 5-methyl-5,6,7,8-tetrahydromethanopterin + coenzyme gamma-F420-2(4-)  (intracellular)
   Genes: Bcav_1677
   KEGG R04464

16. L-glutamate:coenzyme F420-1 ligase (GDP-forming) (MNXR55557_i), EC 6.3.2.34
   H(+) + coenzyme F420-1(3-) + GTP + L-glutamate <-> H(+) + GDP(2-) + coenzyme gamma-F420-2(4-) + phosphate  (intracellular)
   Genes: Bcav_2586
   KEGG R09400

17. L-glutamate:coenzyme F420-0 ligase (GDP-forming) (MNXR55556_i), EC 6.3.2.31
   H(+) + F420-0(2-) + GTP + L-glutamate <-> H(+) + coenzyme F420-1(3-) + GDP(2-) + phosphate  (intracellular)
   Genes: Bcav_2586
   KEGG R09399

18. pyruvate:ferredoxin 2-oxidoreductase (CoA-acetylating) (MNXR56605_i), EC 1.2.7.-, 1.2.7.1
   H(+) + CO(2) + reduced ferredoxin + acetyl-CoA(4-) <-> CoA + oxidized ferredoxin + pyruvate  (intracellular)
   Genes: Bcav_0507 or Bcav_1810 or Bcav_1863 or Bcav_2932 or Bcav_3562 or Bcav_3853 or Bcav_3965 or Bcav_3966 or Bcav_3967
   KEGG R01196

19. ATP:pyruvate,water phosphotransferase (MNXR4414_i), EC 2.7.9.2
   H2O + pyruvate + ATP <-> 2 H(+) + AMP + phosphoenolpyruvate + phosphate  (intracellular)
   Genes: Bcav_0076 or Bcav_2215
   KEGG R00199

20. formate:NADP+ oxidoreductase (MNXR6148_i), EC 1.2.1.2, 1.2.1.43
   formate + NADP(+) <-> CO(2) + NADPH  (intracellular)
   Genes: Bcav_0243
   KEGG R00134

21. methanol:NAD+ oxidoreductase (MNXR640_i), EC 1.1.1.244
   H(+) + NADH(2-) + formaldehyde <-> methanol + NAD(+)  (intracellular)
   Genes: Bcav_3238
   KEGG R00605

22. Methanol:oxygen oxidereductase (MNXR10335_i), EC 1.1.3.13
   hydrogen peroxide + formaldehyde <-> methanol + dioxygen  (intracellular)
   Genes: Bcav_3238
   KEGG R00608

23. methanol:ferricytochrome-c oxidoreductase (MNXR14745_i), EC 1.1.2.7
   2 H(+) + 2 ferrocytochrome c + formaldehyde <-> methanol + 2 ferricytochrome c  (intracellular)
   Genes: Bcav_3238
   KEGG R01146

24. O-phospho-L-serine phosphohydrolase (MNXR4486_i), EC 3.1.3.2, 3.1.3.26, 3.1.3.3, 3.1.3.8
   H2O + O-phospho-L-serine <-> L-serine + phosphate  (intracellular)
   Genes: Bcav_2319 or MetaCyc_GI1Z_2352_MONOMER
   KEGG R00582

25. 5,10-Methylenetetrahydrofolate:glycine hydroxymethyltransferase (MNXR2619_i), EC 2.1.2.1
   (6R)-5,10-methylenetetrahydrofolate + H2O + glycine <-> L-serine + (6S)-5,6,7,8-tetrahydrofolate  (intracellular)
   Genes: Bcav_2989 or Bcav_1914 or MetaCyc_GI1Z_332_MONOMER or MetaCyc_GI1Z_3033_MONOMER
   KEGG R00945

26. 5,10-methylenetetrahydromethanopterin:glycine hydroxymethyltransferase (MNXR18595_i), EC 2.1.2.-, 2.1.2.1
   H2O + glycine + 5,10-methylenetetrahydromethanopterin(3-) <-> L-serine + 5,6,7,8-tetrahydromethanopterin(3-)  (intracellular)
   Genes: Bcav_2989
   KEGG R09099

27. L-Serine:glyoxylate aminotransferase (MNXR5465_i), EC 2.6.1.45
   L-serine + glyoxylate <-> glycine + 3-hydroxypyruvate  (intracellular)
   Genes: Bcav_2989
   KEGG R00588

28. acetyl-CoA:phosphate acetyltransferase (MNXR4502_i), EC 2.3.1.8
   CoA + acetyl phosphate(2-) <-> acetyl-CoA(4-) + phosphate  (intracellular)
   Genes: Bcav_3048 or MetaCyc_GI1Z_3092_MONOMER
   KEGG R00230

29. Acetate:CoA ligase (AMP-forming) (MNXR453_i), EC 6.2.1.1
   diphosphate(3-) + AMP + acetyl-CoA(4-) <-> CoA + acetate + ATP  (intracellular)
   Genes: Bcav_0611 or MetaCyc_GI1Z_620_MONOMER
   KEGG R00235

30. ATP:acetate phosphotransferase (MNXR390_i), EC 2.7.2.1, 2.7.2.15
   acetyl phosphate(2-) + ADP <-> acetate + ATP  (intracellular)
   Genes: Bcav_3049 or MetaCyc_GI1Z_3093_MONOMER
   KEGG R00315

31. (R)-2-phospho-3-sulfolactate phosphohydrolase (MNXR4481_i), EC 3.1.3.71
   (2R)-2-O-phosphonato-3-sulfonatolactate(4-) + H2O <-> (R)-3-sulfolactate + phosphate  (intracellular)
   Genes: Bcav_1964
   KEGG R05789

32. S-(hydroxymethyl)glutathione synthase (MNXR2064_i), EC 4.4.1.22
   formaldehyde + glutathione <-> S-(hydroxymethyl)glutathione(1-)  (intracellular)
   KEGG R06982

33. D-Fructose-1,6-bisphosphate 1-phosphohydrolase (MNXR39683_i), EC 3.1.3.11
   H2O + D-fructofuranose 1,6-bisphosphate(4-) <-> beta-D-fructofuranose 6-phosphate(2-) + phosphate  (intracellular)
   Genes: MetaCyc_GI1Z_3162_MONOMER
   KEGG R00762, R04780

Genes: Bcav_3640, MetaCyc_GI1Z_1504_MONOMER, MetaCyc_GI1Z_1805_MONOMER, MetaCyc_GI1Z_3122_MONOMER, MetaCyc_GI1Z_3588_MONOMER, MetaCyc_GI1Z_3692_MONOMER, Bcav_1018, Bcav_1487, MetaCyc_GI1Z_1032_MONOMER, MetaCyc_GI1Z_1507_MONOMER, Bcav_0075, Bcav_0732, Bcav_1016, Bcav_1638, Bcav_3664, MetaCyc_GI1Z_57_MONOMER, MetaCyc_GI1Z_78_MONOMER, MetaCyc_GI1Z_1030_MONOMER, MetaCyc_GI1Z_1660_MONOMER, MetaCyc_GI1Z_3303_MONOMER, MetaCyc_GI1Z_3716_MONOMER, MetaCyc_GI1Z_742_MONOMER, Bcav_0611, MetaCyc_GI1Z_620_MONOMER, Bcav_3006, MetaCyc_GI1Z_1977_MONOMER, MetaCyc_GI1Z_3050_MONOMER, MetaCyc_GI1Z_3099_MONOMER, Bcav_1686, Bcav_2429, MetaCyc_GI1Z_2466_MONOMER, Bcav_0880, MetaCyc_GI1Z_891_MONOMER, Bcav_2319, MetaCyc_GI1Z_2352_MONOMER, Bcav_2989, Bcav_1914, MetaCyc_GI1Z_332_MONOMER, MetaCyc_GI1Z_3033_MONOMER, Bcav_3048, MetaCyc_GI1Z_3092_MONOMER, Bcav_3049, MetaCyc_GI1Z_3093_MONOMER, Bcav_1547, Bcav_2563, MetaCyc_GI1Z_2600_MONOMER, MetaCyc_GI1Z_1567_MONOMER, Bcav_2735, Bcav_3601, Bcav_0076, Bcav_2215, Bcav_0243, Bcav_1675, Bcav_1677, Bcav_1964, Bcav_2586, Bcav_3238, Bcav_0507, Bcav_1810, Bcav_1863, Bcav_2932, Bcav_3562, Bcav_3853, Bcav_3965, Bcav_3966, Bcav_3967, MetaCyc_GI1Z_1908_MONOMER, MetaCyc_GI1Z_3061_MONOMER, MetaCyc_GI1Z_3162_MONOMER